heterolactic fermentation in an organism or community that the file does not name
Subsystem of output_orthofinder_from_HS (PaulineGHG/aucomana), a genome-scale metabolic model of an organism or community that the file does not name. It holds 14 reactions and 21 genes.

1. phosphopyruvate hydratase
   2-phospho-D-glycerate <=> H2O + phosphoenolpyruvate  (cytosol)
   Genes: SF2794

2. pyruvate kinase I
   H+ + phosphoenolpyruvate + ADP => pyruvate + ATP  (cytosol)
   Genes: (SF1864) or (SF1705)

3. D-lactate dehydrogenase
   (R)-lactate + NAD+ <=> pyruvate + NADH + H+  (cytosol)
   Genes: (SF2218) or (SF1814)

4. alcohol dehydrogenase, iron-containing
   ethanol + NAD+ <=> acetaldehyde + NADH + H+  (cytosol)
   Genes: (SF0514) or (SF1240) or (SF3627)

5. acetaldehyde dehydrogenase
   acetaldehyde + CoA + NAD+ <=> acetyl-CoA + NADH + H+  (cytosol)
   Genes: SF1240

6. phosphate acetyltransferase
   phosphate + acetyl-CoA <=> acetyl phosphate + CoA  (cytosol)
   Genes: (SF2373) or (SF2586)

7. glyceraldehyde-3-phosphate dehydrogenase (phosphorylating)
   D-glyceraldehyde 3-phosphate + phosphate + NAD+ <=> 3-phospho-D-glyceroyl phosphate + NADH + H+  (cytosol)
   Genes: (SF1795) or (SF1444)

8. phosphoglycerate kinase
   3-phospho-D-glycerate + ATP <=> 3-phospho-D-glyceroyl phosphate + ADP  (cytosol)
   Genes: SF2911

9. glucokinase
   D-glucopyranose + ATP => D-glucopyranose 6-phosphate + ADP + H+  (cytosol)
   Genes: SF2454

10. glucose-6-phosphate 1-dehydrogenase
   D-glucopyranose 6-phosphate + NADP+ => 6-phospho D-glucono-1,5-lactone + NADPH + H+  (cytosol)
   Genes: SF1862

11. 6-phosphogluconolactonase
   6-phospho D-glucono-1,5-lactone + H2O => H+ + D-gluconate 6-phosphate  (cytosol)
   Genes: (SF3739) or (SF0888)

12. glucose-6-phosphate isomerase
   D-glucopyranose 6-phosphate <=> β-D-fructofuranose 6-phosphate  (cytosol)
   Genes: SF4180

13. ribulose-phosphate 3-epimerase
   D-ribulose 5-phosphate <=> D-xylulose 5-phosphate  (cytosol)
   Genes: SF3404

14. 2,3-bisphosphoglycerate-dependent phosphoglycerate mutase
   2-phospho-D-glycerate <=> 3-phospho-D-glycerate  (cytosol)
   Genes: (SF3651) or (SF0549)